Pathway: Glutathione metabolism - Shewanella baltica OS185
KEGG pathway sbm00480
Organism: Shewanella baltica OS185 (Prokaryotes > Bacteria > other Gammaproteobacteria > Shewanella)
Genes are placed on KEGG's reference pathway by orthology. The organism may not use every step.
Class: Metabolism > Metabolism of other amino acids

## Reactions
- 5-Oxoproline => L-Glutamate. ATP + 5-Oxoproline + 2 H2O <=> ADP + Orthophosphate + L-Glutamate (R00251, EC 3.5.2.9). Catalysed by 5-oxoprolinase (ATP-hydrolysing) subunit C: Shew185_0006.
- Glutathione => Cys-Gly + L-Glutamate. Glutathione + H2O <=> Cys-Gly + L-Glutamate (R00494, EC 3.4.19.13). Catalysed by gamma-glutamyltranspeptidase / glutathione hydrolase: Shew185_2658, Shew185_3690.
- Glutathione + L-Amino acid => (5-L-Glutamyl)-L-amino acid + Cys-Gly. Glutathione + L-Amino acid <=> Cys-Gly + (5-L-Glutamyl)-L-amino acid (R01262, EC 2.3.2.2). Catalysed by gamma-glutamyltranspeptidase / glutathione hydrolase: Shew185_2658, Shew185_3690.
- R-S-Glutathione => R-S-Cysteinylglycine + L-Glutamate. R-S-Glutathione + H2O <=> R-S-Cysteinylglycine + L-Glutamate (R03916, EC 2.3.2.2). Catalysed by gamma-glutamyltranspeptidase / glutathione hydrolase: Shew185_2658, Shew185_3690.

## Modules complete in this genome
- Glutathione biosynthesis, glutamate => glutathione (M00118)
